Pyrimidine catabolism in an organism or community that the file does not name
Subsystem of iHQW-TK (6) (AlCenme1/SM-GSMM-H.walsbyi), a genome-scale metabolic model of an organism or community that the file does not name. It holds 4 reactions and 1 gene.
The model file names no subsystems; reactions are grouped by the subsystem or pathway that their identifiers have in BiGG, VMH, KEGG or MetaCyc, so a group may be only a fragment of its pathway.

reaction | equation | compartment | EC | gene rule | PMID
Dihydropyrimidinase (dihydrothymine) | 5,6-Dihydrothymine + H2O => 3-Ureidoisobutyrate + H+ | cytosol | 3.5.2.2 | WP_011571207.1 | -
Beta-ureidopropionase (D-3-amino-isobutanoate forming) | 3-Ureidoisobutyrate + H2O + 2 H+ => D-3-Amino-isobutanoate + CO2 + Ammonium | cytosol | - | - | -
Dihydrothymin dehydrogenase (NADP) | 5,6-Dihydrothymine + NADP+ <=> H+ + NADPH + Thymine | cytosol | 1.3.1.2 | - | -
B-ureidopropionase | N-Carbamoyl-beta-alanine + H2O + 2 H+ => Beta-Alanine + CO2 + Ammonium | cytosol | 3.5.1.6 | - | -